One subsystem of iETEC_1333 (pascalaldo/bigg_models_data), a genome-scale metabolic model of an organism or community that the file does not name: 14 reactions and 21 genes.
The model file names no subsystems; reactions are grouped by the subsystem or pathway that their identifiers have in BiGG, VMH, KEGG or MetaCyc, so a group may be only a fragment of its pathway.

1. fumarate reductase, EC 1.3.99.1
   2-Demethylmenaquinol 8 + Fumarate -> 2-Demethylmenaquinone 8 + Succinate  (cytosol)
   Genes: ETEC_4500 and ETEC_4501 and ETEC_4502 and ETEC_4503

2. succinyl-CoA synthetase (ADP-forming), EC 6.2.1.5
   ATP + Coenzyme A + Succinate <-> ADP + Phosphate + Succinyl-CoA  (cytosol)
   Genes: ETEC_0738 and ETEC_0739

3. fumarase, EC 4.2.1.2
   Fumarate + H2O <-> L-Malate  (cytosol)
   Genes: ETEC_1646 or ETEC_1645

4. malate dehydrogenase, EC 1.1.1.299, 1.1.1.37
   L-Malate + Nicotinamide adenine dinucleotide <-> H+ + Nicotinamide adenine dinucleotide - reduced + Oxaloacetate  (cytosol)
   Genes: ETEC_3497

5. citrate synthase, EC 2.3.3.1, 2.3.3.16, 2.3.3.3
   Acetyl-CoA + H2O + Oxaloacetate -> Citrate + Coenzyme A + H+  (cytosol)
   Genes: ETEC_0731

6. aconitase (half-reaction A, Citrate hydro-lyase), EC 4.2.1.3
   Citrate <-> cis-Aconitate + H2O  (cytosol)
   Genes: ETEC_0114 or ETEC_1380

7. aconitase (half-reaction B, Isocitrate hydro-lyase), EC 4.2.1.3
   cis-Aconitate + H2O <-> Isocitrate  (cytosol)
   Genes: ETEC_0114 or ETEC_1380

8. isocitrate dehydrogenase (NADP), EC 1.1.1.42
   Isocitrate + Nicotinamide adenine dinucleotide phosphate <-> 2-Oxoglutarate + CO2 + Nicotinamide adenine dinucleotide phosphate - reduced  (cytosol)
   Genes: ETEC_1260

9. 2-Oxogluterate dehydrogenase, EC 1.2.1.52, 1.2.4.2, 1.8.1.4
   2-Oxoglutarate + Coenzyme A + Nicotinamide adenine dinucleotide -> CO2 + Nicotinamide adenine dinucleotide - reduced + Succinyl-CoA  (cytosol)
   Genes: ETEC_0112 and ETEC_0736 and ETEC_0737

10. Citrate lyase, EC 4.1.3.6
   Citrate -> Acetate + Oxaloacetate  (cytosol)
   Genes: (ETEC_0644 and ETEC_0645 and citD) and ETEC_0643

11. malate oxidase, EC 1.1.5.4
   L-Malate + O2 <-> Hydrogen peroxide + Oxaloacetate  (cytosol)

12. Malate dehydrogenase (ubiquinone 8 as acceptor)
   L-Malate + Ubiquinone-8 -> Oxaloacetate + Ubiquinol-8  (cytosol)
   Genes: ETEC_2344

13. Malate dehydrogenase (menaquinone 8 as acceptor)
   L-Malate + Menaquinone 8 -> Menaquinol 8 + Oxaloacetate  (cytosol)
   Genes: ETEC_2344

14. fumarate reductase
   Fumarate + Menaquinol 8 -> Menaquinone 8 + Succinate  (cytosol)
   Genes: ETEC_4500 and ETEC_4501 and ETEC_4502 and ETEC_4503

Genes: ETEC_0114, ETEC_1380, ETEC_0112, ETEC_0736, ETEC_0737, ETEC_0644, ETEC_0645, citD, ETEC_0643, ETEC_0731, ETEC_4500, ETEC_4501, ETEC_4502, ETEC_4503, ETEC_1646, ETEC_1645, ETEC_1260, ETEC_3497, ETEC_2344, ETEC_0738, ETEC_0739

Subsystem: Citric Acid Cycle